One subsystem of AGORA2 Capnocytophaga sp oral taxon 332 str F0381, a genome-scale metabolic model of Capnocytophaga sp oral taxon 332 str F0381, version 2.01: 5 reactions and 6 genes.

- L-arginine + H+ => agmatinium(2+) + CO2 in the cytosol. arginine decarboxylase (EC 4.1.1.19), encoded by HMPREF9075_RS00320.
- agmatinium(2+) + H2O => Putrescine + Urea in the cytosol. agmatinase (EC 3.5.3.11), encoded by HMPREF9075_RS07340.
- 2-Oxoglutarate + erythro-4-hydroxy-L-glutamate(1-) => 4-hydroxy-2-oxoglutarate(2-) + L-glutamate in the cytosol. L-Erythro-4-Hydroxyglutamate:2-Oxoglutarate Aminotransferase (EC 2.6.1.1), encoded by HMPREF9075_RS07325 or HMPREF9075_RS06530.
- 5-Methylthioadenosine + H2O => 5-Methylthio-D-ribose + Adenine in the cytosol. methylthioadenosine nucleosidase (EC 3.2.2.16), encoded by HMPREF9075_RS11265 and HMPREF9075_RS11265.
- 2-Oxoglutarate + Ornithine => L-Glutamate 5-semialdehyde + L-glutamate in the cytosol. ornithine transaminase (EC 2.6.1.13), encoded by HMPREF9075_RS05350.

Subsystem: Arginine and proline metabolism